One subsystem of EromaleaeSJ2008 (maureencarey/paradigm), a genome-scale metabolic model of an organism or community that the file does not name: 4 reactions and 2 genes.
The model file names no subsystems; reactions are grouped by the subsystem or pathway that their identifiers have in BiGG, VMH, KEGG or MetaCyc, so a group may be only a fragment of its pathway.

- GTP + H+ + D-Mannose 1-phosphate → GDP-D-mannose + Diphosphate in the cytosol. Mannose 1 phosphate guanylyltransferase (EC 2.7.7.13), encoded by EROM_110560-t26_1-p1. Rhea 15232, 15231; KEGG R00885; MetaNetX MNXR101375.
- D-Glucose + H+ + NADPH → NADP+ + D-Sorbitol in the cytosol. D sorbitol reductase (EC 1.1.1.21), encoded by EROM_010770-t26_1-p1. MetaNetX MNXR104286.
- D-Fructose 1-phosphate → Dihydroxyacetone phosphate + D-Glyceraldehyde in the cytosol. D Fructose 1 phosphate D glyceraldehyde 3 phosphate lyase (EC 4.1.2.13), no gene assigned. Rhea 30854, 30852; KEGG R02568; MetaNetX MNXR99460.
- DATP + D-Fructose → DADP + D-Fructose 6-phosphate + H+ in the cytosol. Glycolysis / Glyconeogenesis EC:2.7.1.1, no gene assigned. MetaNetX MNXR105327.

Subsystem: Fructose and mannose metabolism